C5-branched dibasic acid metabolism in Saccharomyces cerevisiae S288C
Subsystem of Model Exported from COBRA Toolbox (hongzhonglu/yeast_GEM_multi_omics_analysis), a genome-scale metabolic model of Saccharomyces cerevisiae S288C. It holds 3 reactions and 2 genes.

1. itaconate-CoA ligase (ADP-forming)
   ATP + CoA + itaconate ⇌ ADP + itaconyl-CoA + phosphate  (cytoplasm)
   Genes: LSC2 [YGR244C] and LSC1 [YOR142W]

2. spontaneous cis-aconitate(3-) to trans-aconitate
   cis-aconitate ⇌ trans-aconitate  (cytoplasm)

3. spontaneous cis-aconitate(3-) to trans-aconitate
   cis-aconitate ⇌ trans-aconitate  (cytoplasm)